KBase model GCF_001787335.1: Phenylalanine, tyrosine and tryptophan biosynthesis
Organism: Kozakia baliensis
19 reactions and 16 genes.
The model file names no subsystems; reactions are grouped by the subsystem or pathway that their identifiers have in BiGG, VMH, KEGG or MetaCyc, so a group may be only a fragment of its pathway.

- NADP + Shikimate <=> NADPH + H+ + 3-Dehydroshikimate in the cytosol. Shikimate:NADP+ 3-oxidoreductase (EC 1.1.1.25, 1.1.1.282), encoded by A0U89_RS04245. KEGG R02413.
- Oxaloacetate + Pretyrosine <=> L-Aspartate + Prephenate in the cytosol. L-arogenate:2-oxoglutarate aminotransferase (EC 2.6.1.57, 2.6.1.78), encoded by A0U89_RS01810. KEGG R01731.
- NAD + Prephenate => NADH + CO2 + p-hydroxyphenylpyruvate in the cytosol. Prephenate:NAD+ oxidoreductase(decarboxylating) (EC 1.3.1.12), encoded by A0U89_RS01775. KEGG R01728.
- NADP + Prephenate => NADPH + CO2 + p-hydroxyphenylpyruvate in the cytosol. Prephenate:NADP+ oxidoreductase(decarboxylating) (EC 1.3.1.13), encoded by A0U89_RS01775. KEGG R01730.
- H+ + Prephenate => H2O + CO2 + Phenylpyruvate in the cytosol. prephenate hydro-lyase (decarboxylating; phenylpyruvate-forming) (EC 4.2.1.51, 4.2.1.91), encoded by A0U89_RS07775. KEGG R01373.
- H2O + Phosphoenolpyruvate + D-Erythrose4-phosphate => Phosphate + DAHP in the cytosol. Phosphoenolpyruvate:D-erythrose-4-phosphate C-(1-carboxyvinyl)transferase (phosphate hydrolysing, 2-carboxy-2-oxoethyl-forming) (EC 2.5.1.54, 4.1.2.15), encoded by A0U89_RS09220. KEGG R01826.
- DAHP => Phosphate + 5-Dehydroquinate in the cytosol. 2-Dehydro-3-deoxy-D-arabino-heptonate 7-phosphate phosphate-lyase (cyclyzing) (EC 4.2.3.4), encoded by A0U89_RS03220. KEGG R03083.
- 5-Dehydroquinate => H2O + 3-Dehydroshikimate in the cytosol. 3-Dehydroquinate hydro-lyase (EC 4.2.1.10), encoded by A0U89_RS02405. KEGG R03084.
- ATP + Shikimate => ADP + H+ + 3-phosphoshikimate in the cytosol. ATP:shikimate 3-phosphotransferase (EC 2.7.1.71), no gene assigned. KEGG R02412.
- Phosphoenolpyruvate + 3-phosphoshikimate <=> Phosphate + 5-O--1-Carboxyvinyl-3-phosphoshikimate in the cytosol. Phosphoenolpyruvate:3-phosphoshikimate 5-O-(1-carboxyvinyl)-transferase (EC 2.5.1.19), encoded by A0U89_RS02700. KEGG R03460.
- 5-O--1-Carboxyvinyl-3-phosphoshikimate => Phosphate + Chorismate in the cytosol. 5-O-(1-Carboxyvinyl)-3-phosphoshikimate phosphate-lyase (chorismate-forming) (EC 4.2.3.5), encoded by A0U89_RS04405. KEGG R01714.
- L-Glutamine + Chorismate => Pyruvate + L-Glutamate + H+ + Anthranilate in the cytosol. Chorismate pyruvate-lyase (amino-accepting) (EC 4.1.3.27), encoded by A0U89_RS06640 and A0U89_RS06645. KEGG R00986.
- Anthranilate + PRPP => PPi + H+ + N-5-phosphoribosyl-anthranilate in the cytosol. N-(5-Phospho-D-ribosyl)anthranilate:pyrophosphate phosphoribosyl-transferase (EC 2.4.2.18), encoded by A0U89_RS06650. KEGG R01073.
- N-5-phosphoribosyl-anthranilate <=> 1-(2-carboxyphenylamino)-1-deoxyribulose 5-phosphate in the cytosol. N-(5-Phospho-beta-D-ribosyl)anthranilate ketol-isomerase (EC 5.3.1.24), encoded by A0U89_RS01690. KEGG R03509.
- H+ + 1-(2-carboxyphenylamino)-1-deoxyribulose 5-phosphate => H2O + CO2 + Indoleglycerol phosphate in the cytosol. 1-(2-Carboxyphenylamino)-1-deoxy-D-ribulose-5-phosphate carboxy-lyase(cyclizing) (EC 4.1.1.48), encoded by A0U89_RS06655. KEGG R03508.
- Indoleglycerol phosphate <=> Glyceraldehyde3-phosphate + indol in the cytosol. (1S,2R)-1-C-(indol-3-yl)glycerol 3-phosphate D-glyceraldehyde-3-phosphate-lyase (EC 4.1.2.8, 4.2.1.20), encoded by A0U89_RS13580 and A0U89_RS13585. KEGG R02340.
- L-Serine + indol => H2O + L-Tryptophan in the cytosol. L-serine hydro-lyase (adding indole; L-tryptophan-forming) (EC 4.2.1.122, 4.2.1.20), encoded by A0U89_RS13580 and A0U89_RS13585. KEGG R00674.
- NH3 + Chorismate => H2O + Pyruvate + H+ + Anthranilate in the cytosol. chorismate pyruvate-lyase (amino-accepting; anthranilate-forming) (EC 4.1.3.27), encoded by A0U89_RS06640 and A0U89_RS06645. KEGG R00985.
- Chorismate => Prephenate in the cytosol. Chorismate pyruvatemutase (EC 5.4.99.5), no gene assigned. KEGG R01715.

Genes: A0U89_RS13580, A0U89_RS13585, A0U89_RS01775, A0U89_RS03220, A0U89_RS06640, A0U89_RS06645, A0U89_RS04245, A0U89_RS07775, A0U89_RS04405, A0U89_RS01810, A0U89_RS01690, A0U89_RS06650, A0U89_RS02700, A0U89_RS02405, A0U89_RS09220, A0U89_RS06655